Lipopolysaccharide Biosynthesis / Recycling in Buchnera aphidicola str. G002 (Myzus persicae)
Subsystem of KBase model GCF_000521565.1, a genome-scale metabolic model of Buchnera aphidicola str. G002 (Myzus persicae). It holds 10 reactions.
The model file names no subsystems; reactions are grouped by the subsystem or pathway that their identifiers have in BiGG, VMH, KEGG or MetaCyc, so a group may be only a fragment of its pathway.

reaction | equation | compartment | EC | gene rule | PMID
LPS heptose kinase I (LPS core synthesis) | ATP + heptosyl-heptosyl-kdo2-lipidA -> ADP + 4 H+ + phospho-heptosyl-heptosyl-kdo2-lipidA | cytosol | - | - | -
heptosyltransferase III (LPS core synthesis) | ADP-L-glycero-D-manno-heptose + phospho-heptosyl-heptosyl-kdo2-lipidA -> ADP + heptosyl-phospho-heptosyl-heptosyl-kdo2-lipidA | cytosol | - | - | -
LPS heptose kinase II (LPS core synthesis) | ATP + heptosyl-phospho-heptosyl-heptosyl-kdo2-lipidA -> ADP + H+ + phospho-heptosyl-phospho-heptosyl-heptosyl-kdo2-lipidA | cytosol | - | - | -
3-deoxy-D-manno-octulosonic acid transferase III (LPS core biosynthesis) | CMP-KDO + phospho-heptosyl-phospho-heptosyl-heptosyl-kdo2-lipidA -> CMP + H+ + kdo-phospho-heptosyl-phospho-heptosyl-heptosyl-kdo2-lipidA | cytosol | - | - | -
rhamnosyltransferase I (LPS core biosynthesis) | 4 H+ + dTDP-rhamnose + kdo-phospho-heptosyl-phospho-heptosyl-heptosyl-kdo2-lipidA -> dTDP + inner core oligosaccharide lipid A | cytosol | - | - | -
glucosyltransferase I (LPS core synthesis) | UDP-glucose + inner core oligosaccharide lipid A -> UDP + 4 H+ + glucosyl-inner core oligosaccharide lipid A | cytosol | - | - | -
galactosyltransferase I (LPS core synthesis) | UDP-glucose + glucosyl-inner core oligosaccharide lipid A -> UDP + galactosyl-glucosyl-inner core oligosaccharide lipid A | cytosol | - | - | -
glucosyltransferase II (LPS core synthesis) | UDP-glucose + galactosyl-glucosyl-inner core oligosaccharide lipid A -> UDP + glucosyl-galactosyl-glucosyl-inner core oligosaccharide lipid A | cytosol | - | - | -
glucosyltransferase III (LPS core synthesis) | UDP-glucose + glucosyl-galactosyl-glucosyl-inner core oligosaccharide lipid A -> UDP + glucosyl-glucosyl-galactosyl-glucosyl-inner core oligosaccharide lipid A | cytosol | - | - | -
heptosyltransferase IV (LPS core synthesis) | ADP-L-glycero-D-manno-heptose + glucosyl-glucosyl-galactosyl-glucosyl-inner core oligosaccharide lipid A -> ADP + core oligosaccharide lipid A | cytosol | - | - | -